A KEGG organism pathway
Organism: Marinomonas sp. THO17 (Prokaryotes > Bacteria > other Gammaproteobacteria > Marinomonas)
Projected from a reference pathway through KEGG orthologs, so not all of it need apply to this organism.
Only part of this genome's gene assignments is listed here.

Reactions:
  Chloroacetic acid => Glycolate. Chloroacetic acid + H2O <=> Glycolate + Hydrochloric acid (R05287, EC 3.8.1.2). Catalysed by 2-haloacid dehalogenase: THO17_33200.
  trans-3-Chloro-2-propene-1-ol => trans-3-Chloroallyl aldehyde. trans-3-Chloro-2-propene-1-ol + NAD+ <=> trans-3-Chloroallyl aldehyde + NADH + H+ (R05233, EC 1.1.1.1). Catalysed by alcohol dehydrogenase, propanol-preferring: adhP (THO17_04620).
  cis-3-Chloro-2-propene-1-ol => cis-3-Chloroallyl aldehyde. cis-3-Chloro-2-propene-1-ol + NAD+ <=> cis-3-Chloroallyl aldehyde + NADH + H+ (R05234, EC 1.1.1.1). Catalysed by alcohol dehydrogenase, propanol-preferring: adhP.

Name of this pathway: Chloroalkane and chloroalkene degradation - Marinomonas sp. THO17
KEGG pathway math00625
Class: Metabolism > Xenobiotics biodegradation and metabolism
